Sulfur relay system - Bacillus subtilis BSn5
KEGG pathway bsn04122
Organism: Bacillus subtilis BSn5 (Prokaryotes > Bacteria > Bacilli > Bacillus)
Derived from the reference map by orthology, which does not show that the pathway is active here.
Only part of this genome's gene assignments is listed here.
Class: Genetic Information Processing > Folding, sorting and degradation

Interactions and regulation (reference wiring, genes placed by orthology)
* Key: -> activation, -| inhibition, => induced expression, =| repressed expression, --- binding, -+- dissociation, ..> indirect effect, -/- lost interaction, ... state change.
* BSn5_19225 [moaD] --- BSn5_19205 [moeB]
* BSn5_19225 [moaD] -> BSn5_19220 [MOCS2B]
* BSn5_04550 [iscS]/BSn5_04750 [iscS]/BSn5_05640 [iscS] -> BSn5_19205 [moeB]
* BSn5_04550 [iscS]/BSn5_04750 [iscS]/BSn5_05640 [iscS] -> BSn5_05635 [thiI]
* BSn5_05635 [thiI] --- BSn5_17765 [thiF]

Genes
* mnmA (BSn5_04545): tRNA-specific 2-thiouridylase MnmA [K00566; EC 2.8.1.13]
* BSn5_17765: thiamine/molybdopterin biosynthesis ThiF/MoeB-like protein [K03148; EC 2.7.7.73]
* BSn5_05635: thiamine biosynthesis protein ThiI [K03151; EC 2.8.1.4]
* BSn5_19220: molybdopterin synthase catalytic subunit [K03635; EC 2.8.1.12]
* BSn5_19225: molybdopterin synthase sulfur carrier subunit [K03636]
* moaC (BSn5_14515): molybdenum cofactor biosynthesis protein MoaC [K03637; EC 4.6.1.17]
* BSn5_05570: molybdenum cofactor biosynthesis protein B [K03638; EC 2.7.7.75]
* moaA (BSn5_09295): molybdenum cofactor biosynthesis protein A [K03639; EC 4.1.99.22]
* BSn5_04550: cysteine desulfurase involved in tRNA thiolation [K04487; EC 2.8.1.7]
* BSn5_04750: cysteine desulfurase [K04487; EC 2.8.1.7]
* BSn5_05640: cysteine desulfurase [K04487; EC 2.8.1.7]
* BSn5_19205: thiamine/molybdopterin biosynthesis MoeB-like protein [K21029; EC 2.7.7.80]
